NT5037 (franciscozorrilla/melanie_screen_GEMs): Nucleotide Salvage Pathway
Organism: an organism or community that the file does not name
106 reactions and 70 genes.
The model file names no subsystems; reactions are grouped by the subsystem or pathway that their identifiers have in BiGG, VMH, KEGG or MetaCyc, so a group may be only a fragment of its pathway.

1. Adenylate kinase, EC 2.7.4.3
   AMP + ATP <=> 2 ADP  (cytosol)
   Genes: NC_014376_1_3699

2. Adentylate kinase (GTP), EC 2.7.4.4
   AMP + GTP <=> ADP + GDP  (cytosol)
   Genes: NC_014376_1_20 or NC_014376_1_3699

3. Adenylate cyclase, EC 4.6.1.1
   ATP => CAMP + Diphosphate  (cytosol)
   Genes: NC_014376_1_652

4. 3',5'-cyclic-nucleotide phosphodiesterase, EC 3.1.4.53
   CAMP + H2O => AMP + H+  (cytosol)
   Genes: NC_014376_1_1252

5. Ap4A synthetase, EC 2.7.7
   2 ATP + H+ => P1,P4-Bis(5'-adenosyl) tetraphosphate + Diphosphate  (cytosol)
   Genes: NC_014376_1_1096

6. Ap4A hydrolase, EC 3.6.1.41
   P1,P4-Bis(5'-adenosyl) tetraphosphate + H2O => 2 ADP + 2 H+  (cytosol)

7. ATP amine hydrolysis (spontaneous), EC 3.5.4.18
   ATP + H+ + H2O => ITP + Ammonium  (cytosol)
   Genes: none (spontaneous)

8. Adentylate kinase (ITP)
   AMP + ITP <=> ADP + IDP  (cytosol)
   Genes: NC_014376_1_3699

9. Nucleoside-triphosphatase (ITP), EC 3.6.1.5
   H2O + ITP => H+ + IDP + Phosphate  (cytosol)
   Genes: NC_014376_1_2099

10. Nucleoside triphosphate pyrophosphorylase (itp), EC 3.6.1.8
   H2O + ITP => H+ + IMP + Diphosphate  (cytosol)
   Genes: NC_014376_1_4017 or NC_014376_1_693

11. 5'-nucleotidase (IMP), EC 3.1.3.5
   H2O + IMP => Inosine + Phosphate  (cytosol)
   Genes: NC_014376_1_3547

12. Inosine hydrolase, EC 3.2.2.8
   H2O + Inosine => Hypoxanthine + D-Ribose  (cytosol)
   Genes: NC_014376_1_492

13. Hypoxanthine dehydrogenase, EC 1.17.1.4
   H2O + Hypoxanthine + NAD+ => H+ + NADH + Xanthine  (cytosol)
   Genes: NC_014376_1_2120 or NC_014376_1_2240 or NC_014376_1_2242 or NC_014376_1_2290 or (NC_014376_1_1022 and NC_014376_1_1023 and NC_014376_1_1024) or (NC_014376_1_2288 and NC_014376_1_2289 and NC_014376_1_2291)

14. Purine-nucleoside phosphorylase (Xanthosine), EC 2.4.2.1
   Phosphate + Xanthosine <=> Alpha-D-Ribose 1-phosphate + Xanthine  (cytosol)
   Genes: NC_014376_1_3362 or NC_014376_1_490

15. Purine-nucleoside phosphorylase (Adenosine), EC 2.4.2.1
   Adenosine + Phosphate <=> Adenine + Alpha-D-Ribose 1-phosphate  (cytosol)
   Genes: NC_014376_1_1667 or NC_014376_1_3362 or NC_014376_1_490

16. Adenine deaminase, EC 3.5.4.2
   Adenine + H+ + H2O => Hypoxanthine + Ammonium  (cytosol)
   Genes: NC_014376_1_3004 or NC_014376_1_3361 or NC_014376_1_4054

17. Hypoxanthine phosphoribosyltransferase (Hypoxanthine), EC 2.4.2.8
   Hypoxanthine + 5-Phospho-alpha-D-ribose 1-diphosphate => IMP + Diphosphate  (cytosol)
   Genes: NC_014376_1_4009

18. Purine-nucleoside phosphorylase (Inosine), EC 2.4.2.15
   Inosine + Phosphate <=> Hypoxanthine + Alpha-D-Ribose 1-phosphate  (cytosol)
   Genes: NC_014376_1_3362 or NC_014376_1_490

19. Purine-nucleoside phosphorylase (Deoxyinosine), EC 2.4.2.4
   Deoxyinosine + Phosphate <=> 2-Deoxy-D-ribose 1-phosphate + Hypoxanthine  (cytosol)
   Genes: NC_014376_1_3362 or NC_014376_1_490

20. Deoxyuridine phosphorylase, EC 2.4.2.4
   Deoxyuridine + Phosphate <=> 2-Deoxy-D-ribose 1-phosphate + Uracil  (cytosol)
   Genes: NC_014376_1_1074 or NC_014376_1_1667 or NC_014376_1_3362 or NC_014376_1_490

21. Purine-nucleoside phosphorylase (Deoxyadenosine), EC 2.4.2.1
   Deoxyadenosine + Phosphate <=> 2-Deoxy-D-ribose 1-phosphate + Adenine  (cytosol)
   Genes: NC_014376_1_1667 or NC_014376_1_3362 or NC_014376_1_490

22. Purine-nucleoside phosphorylase (Deoxyguanosine), EC 2.4.2.4
   Deoxyguanosine + Phosphate <=> 2-Deoxy-D-ribose 1-phosphate + Guanine  (cytosol)
   Genes: NC_014376_1_3362 or NC_014376_1_490

23. Thymidine phosphorylase, EC 2.4.2.4
   Phosphate + Thymidine <=> 2-Deoxy-D-ribose 1-phosphate + Thymine  (cytosol)
   Genes: NC_014376_1_1074

24. Guanine deaminase, EC 3.5.4.3
   Guanine + H+ + H2O => Ammonium + Xanthine  (cytosol)
   Genes: NC_014376_1_1020 or NC_014376_1_44

25. Xanthine dehydrogenase, EC 1.17.1.4
   H2O + NAD+ + Xanthine => H+ + NADH + Urate  (cytosol)
   Genes: NC_014376_1_2120 or NC_014376_1_2240 or NC_014376_1_2242 or NC_014376_1_2290 or (NC_014376_1_1022 and NC_014376_1_1023 and NC_014376_1_1024) or (NC_014376_1_2288 and NC_014376_1_2289 and NC_014376_1_2291)

26. Xanthine phosphoribosyltransferase, EC 2.4.2.8
   5-Phospho-alpha-D-ribose 1-diphosphate + Xanthine => Diphosphate + Xanthosine 5'-phosphate  (cytosol)
   Genes: NC_014376_1_4032

27. 5'-nucleotidase (XMP), EC 3.1.3.5
   H2O + Xanthosine 5'-phosphate => Phosphate + Xanthosine  (cytosol)
   Genes: NC_014376_1_266 or NC_014376_1_3547

28. Xanthosine hydrolase, EC 3.2.2.1
   H2O + Xanthosine => D-Ribose + Xanthine  (cytosol)

29. Guanine phosphoribosyltransferase, EC 2.4.2.8
   Guanine + 5-Phospho-alpha-D-ribose 1-diphosphate => GMP + Diphosphate  (cytosol)
   Genes: NC_014376_1_3567 or NC_014376_1_4009

30. Guanylate kinase (GMP:ATP), EC 2.7.4.8
   ATP + GMP <=> ADP + GDP  (cytosol)
   Genes: NC_014376_1_1927 or NC_014376_1_20

31. 5'-nucleotidase (GMP), EC 3.1.3.5
   GMP + H2O => Guanosine + Phosphate  (cytosol)
   Genes: NC_014376_1_266 or NC_014376_1_3547

32. Purine-nucleoside phosphorylase (Guanosine), EC 2.4.2.15
   Guanosine + Phosphate <=> Guanine + Alpha-D-Ribose 1-phosphate  (cytosol)
   Genes: NC_014376_1_3362 or NC_014376_1_490

33. Pyrimidine-nucleoside phosphorylase (uracil), EC 2.4.2.3
   Phosphate + Uridine <=> Alpha-D-Ribose 1-phosphate + Uracil  (cytosol)
   Genes: NC_014376_1_1074 or NC_014376_1_1666 or NC_014376_1_491

34. Uracil phosphoribosyltransferase, EC 2.4.2.9
   5-Phospho-alpha-D-ribose 1-diphosphate + Uracil => Diphosphate + UMP  (cytosol)
   Genes: NC_014376_1_1861

35. 5'-nucleotidase (UMP), EC 3.1.3.5
   H2O + UMP => Phosphate + Uridine  (cytosol)
   Genes: NC_014376_1_266 or NC_014376_1_3547 or NC_014376_1_648

36. Uridine kinase  ATPUridine, EC 2.7.1.48
   ATP + Uridine => ADP + H+ + UMP  (cytosol)
   Genes: NC_014376_1_1942 or NC_014376_1_2168

37. UMP kinase, EC 2.7.4.4
   ATP + UMP <=> ADP + UDP  (cytosol)
   Genes: NC_014376_1_1836 or NC_014376_1_959

38. Uridine kinase (GTP:Uridine), EC 2.7.1.48
   GTP + Uridine => GDP + H+ + UMP  (cytosol)
   Genes: NC_014376_1_1942 or NC_014376_1_2168

39. Adenine phosphoribosyltransferase, EC 2.4.2.8
   Adenine + 5-Phospho-alpha-D-ribose 1-diphosphate => AMP + Diphosphate  (cytosol)
   Genes: NC_014376_1_3567

40. Cytidylate kinase (CMP), EC 2.7.4.25
   ATP + CMP <=> ADP + CDP  (cytosol)
   Genes: NC_014376_1_1836 or NC_014376_1_959

41. Nucleoside-diphosphate kinase (ATP:CDP), EC 2.7.4.6
   ATP + CDP <=> ADP + CTP  (cytosol)
   Genes: NC_014376_1_1131

42. Nucleoside-triphosphatase (CTP), EC 3.6.1.5
   CTP + H2O => CDP + H+ + Phosphate  (cytosol)
   Genes: NC_014376_1_2099

43. Ribonucleoside-diphosphate reductase (CDP), EC 1.17.4.1
   CDP + Reduced thioredoxin => DCDP + H2O + Oxidized thioredoxin  (cytosol)
   Genes: NC_014376_1_1621 or NC_014376_1_3976 or (NC_014376_1_1620 and NC_014376_1_1621)

44. Cytidylate kinase (dCMP), EC 2.7.4.25
   ATP + DCMP <=> ADP + DCDP  (cytosol)
   Genes: NC_014376_1_1836 or NC_014376_1_959

45. Nucleoside-diphosphate kinase (ATP:dCDP), EC 2.7.4.6
   ATP + DCDP <=> ADP + DCTP  (cytosol)
   Genes: NC_014376_1_1131

46. DCTP deaminase, EC 3.5.4.13
   DCTP + H+ + H2O => DUTP + Ammonium  (cytosol)
   Genes: NC_014376_1_2608

47. DUTP diphosphatase, EC 3.6.1.23
   DUTP + H2O => DUMP + H+ + Diphosphate  (cytosol)
   Genes: NC_014376_1_2487

48. 5'-nucleotidase (dUMP), EC 3.1.3.89
   DUMP + H2O => Deoxyuridine + Phosphate  (cytosol)
   Genes: NC_014376_1_266 or NC_014376_1_648

49. Deoxyuridine kinase (ATP:Deoxyuridine), EC 2.7.1.21
   ATP + Deoxyuridine => ADP + DUMP + H+  (cytosol)
   Genes: NC_014376_1_2252

50. Uridylate kinase (dUMP), EC 2.7.4.9
   ATP + DUMP <=> ADP + DUDP  (cytosol)
   Genes: NC_014376_1_1836 or NC_014376_1_959

51. Nucleoside-diphosphate kinase (ATP:dUDP), EC 2.7.4.6
   ATP + DUDP <=> ADP + DUTP  (cytosol)
   Genes: NC_014376_1_1131

52. Nucleoside triphosphate pyrophosphorylase (dctp), EC 3.6.1.65
   DCTP + H2O => DCMP + H+ + Diphosphate  (cytosol)
   Genes: NC_014376_1_1872 or NC_014376_1_4017

53. 5'-nucleotidase (dCMP), EC 3.1.3.89
   DCMP + H2O => Deoxycytidine + Phosphate  (cytosol)
   Genes: NC_014376_1_266

54. Deoxycytidine deaminase, EC 3.5.4.5
   Deoxycytidine + H+ + H2O => Deoxyuridine + Ammonium  (cytosol)
   Genes: NC_014376_1_1073

55. Nucleoside triphosphate pyrophosphorylase (ctp), EC 3.6.1.8
   CTP + H2O => CMP + H+ + Diphosphate  (cytosol)
   Genes: NC_014376_1_1872 or NC_014376_1_4017

56. Ribonucleoside triphosphate reductase  CTP, EC 1.17.4.2
   CTP + Reduced thioredoxin => DCTP + H2O + Oxidized thioredoxin  (cytosol)
   Genes: NC_014376_1_2297 or NC_014376_1_2484

57. Ribonucleoside-triphosphate reductase (CTP) (flavodoxin)
   CTP + Flavodoxin (reduced) - obsolete => DCTP + H2O + Flavodoxin (oxidized) - obsolete  (cytosol)
   Genes: NC_014376_1_2297 or (NC_014376_1_2296 and NC_014376_1_2297)

58. Ribonucleoside-triphosphate reductase (CTP) (flavodoxin)
   CTP + 2 Flavodoxin reduced + 2 H+ => DCTP + 2 Flavodoxin semi oxidized + H2O  (cytosol)
   Genes: NC_014376_1_2297 or (NC_014376_1_2296 and NC_014376_1_2297)

59. Diguanylate cyclase
   2 GTP => 2 Diphosphate + Cyclic diguanosine monophosphate  (cytosol)
   Genes: NC_014376_1_1252 or NC_014376_1_1786 or NC_014376_1_1850 or NC_014376_1_2448 or NC_014376_1_2522 or NC_014376_1_3202 or NC_014376_1_3414 or NC_014376_1_3827 or NC_014376_1_3853 or NC_014376_1_3857 or NC_014376_1_3862 or NC_014376_1_3866 or NC_014376_1_3998

60. GTP amine hydrolysis (spontaneous)
   GTP + H+ + H2O => Ammonium + XTP  (cytosol)
   Genes: none (spontaneous)

61. Nucleoside triphosphate pyrophosphorylase (xtp), EC 3.6.1.66
   H2O + XTP => H+ + Diphosphate + Xanthosine 5'-phosphate  (cytosol)
   Genes: NC_014376_1_693

62. Linear diguanylate phosphodiesterase
   H2O + 5-Phosphoguanylyl(3->5)guanosine => 2 GMP + H+  (cytosol)

63. Nucleoside-diphosphate kinase (ATP:GDP), EC 2.7.4.6
   ATP + GDP <=> ADP + GTP  (cytosol)
   Genes: NC_014376_1_1131

64. Nucleoside-diphosphate kinase (ATP:UDP), EC 2.7.4.6
   ATP + UDP <=> ADP + UTP  (cytosol)
   Genes: NC_014376_1_1131

65. Nucleoside triphosphate pyrophosphorylase (utp), EC 3.6.1.8
   H2O + UTP => H+ + Diphosphate + UMP  (cytosol)
   Genes: NC_014376_1_4017

66. Ribonucleoside triphosphate reductase  UTP, EC 1.17.4.2
   Reduced thioredoxin + UTP => DUTP + H2O + Oxidized thioredoxin  (cytosol)
   Genes: NC_014376_1_2297 or NC_014376_1_2484

67. Ribonucleoside-triphosphate reductase (UTP) (flavodoxin)
   UTP + Flavodoxin (reduced) - obsolete => DUTP + H2O + Flavodoxin (oxidized) - obsolete  (cytosol)
   Genes: NC_014376_1_2297 or (NC_014376_1_2296 and NC_014376_1_2297)

68. Ribonucleoside-triphosphate reductase (UTP) (flavodoxin)
   2 Flavodoxin reduced + 2 H+ + UTP => DUTP + 2 Flavodoxin semi oxidized + H2O  (cytosol)
   Genes: NC_014376_1_2297 or (NC_014376_1_2296 and NC_014376_1_2297)

69. Nicotinate-nucleotide adenylyltransferase, EC 2.7.7.18
   ATP + H+ + Nicotinate D-ribonucleotide <=> Deamino-NAD+ + Diphosphate  (cytosol)
   Genes: NC_014376_1_1985

70. 5'-nucleotidase (CMP), EC 3.1.3.91
   CMP + H2O => Cytidine + Phosphate  (cytosol)
   Genes: NC_014376_1_266 or NC_014376_1_3547

71. Cytidine deaminase, EC 3.5.4.5
   Cytidine + H+ + H2O => Ammonium + Uridine  (cytosol)
   Genes: NC_014376_1_1073

72. ATP:cytidine 5'-phosphotransferase, EC 2.7.1.48
   ATP + Cytidine => ADP + CMP + H+  (cytosol)
   Genes: NC_014376_1_1942

73. Cytidine kinase (GTP), EC 2.7.1.48
   Cytidine + GTP => CMP + GDP + H+  (cytosol)
   Genes: NC_014376_1_1942 or NC_014376_1_2168

74. 5'-nucleotidase (AMP), EC 3.1.3.5
   AMP + H2O => Adenosine + Phosphate  (cytosol)
   Genes: NC_014376_1_266 or NC_014376_1_3547

75. Adenosine deaminase, EC 3.5.4.4
   Adenosine + H+ + H2O => Inosine + Ammonium  (cytosol)
   Genes: NC_014376_1_3553

76. Adenosine kinase, EC 2.7.1.74
   Adenosine + ATP => ADP + AMP + H+  (cytosol)
   Genes: NC_014376_1_3699

77. Nucleoside-triphosphatase (GTP), EC 3.6.5.6
   GTP + H2O => GDP + H+ + Phosphate  (cytosol)
   Genes: NC_014376_1_2099

78. Nucleoside triphosphate pyrophosphorylase (gtp), EC 3.6.1.8
   GTP + H2O => GMP + H+ + Diphosphate  (cytosol)
   Genes: NC_014376_1_1872 or NC_014376_1_4017

79. Nucleoside triphosphate pyrophosphorylase (atp), EC 3.6.1.8
   ATP + H2O => AMP + H+ + Diphosphate  (cytosol)
   Genes: NC_014376_1_4017

80. Ribonucleoside-diphosphate reductase (ADP), EC 1.17.4.1
   ADP + Reduced thioredoxin => DADP + H2O + Oxidized thioredoxin  (cytosol)
   Genes: NC_014376_1_1621 or NC_014376_1_3976 or (NC_014376_1_1620 and NC_014376_1_1621)

81. Deoxyadenylate kinase, EC 2.7.4.3
   ATP + DAMP <=> ADP + DADP  (cytosol)
   Genes: NC_014376_1_3699 or NC_014376_1_390

82. Nucleoside-diphosphate kinase (ATP:dADP), EC 2.7.4.6
   ATP + DADP <=> ADP + DATP  (cytosol)
   Genes: NC_014376_1_1131

83. DATP amine hydrolysis (spontaneous)
   DATP + H+ + H2O => DITP + Ammonium  (cytosol)
   Genes: none (spontaneous)

84. Nucleoside triphosphate pyrophosphorylase (ditp), EC 3.6.1.66
   DITP + H2O => DIMP + H+ + Diphosphate  (cytosol)
   Genes: NC_014376_1_4017 or NC_014376_1_693

85. 5'-nucleotidase (dIMP)
   DIMP + H2O => Deoxyinosine + Phosphate  (cytosol)

86. Nucleoside triphosphate pyrophosphorylase (datp), EC 3.6.1.19
   DATP + H2O => DAMP + H+ + Diphosphate  (cytosol)
   Genes: NC_014376_1_4017

87. 5'-nucleotidase (dAMP), EC 3.1.3.89
   DAMP + H2O => Deoxyadenosine + Phosphate  (cytosol)
   Genes: NC_014376_1_266

88. Deoxyadenosine deaminase, EC 3.5.4.4
   Deoxyadenosine + H+ + H2O => Deoxyinosine + Ammonium  (cytosol)
   Genes: NC_014376_1_3553

89. Ribonucleoside-diphosphate reductase (GDP), EC 1.17.4.1
   GDP + Reduced thioredoxin => DGDP + H2O + Oxidized thioredoxin  (cytosol)
   Genes: NC_014376_1_1621 or NC_014376_1_3976 or (NC_014376_1_1620 and NC_014376_1_1621)

90. Deoxyguanylate kinase (dGMP:ATP), EC 2.7.4.8
   ATP + DGMP <=> ADP + DGDP  (cytosol)
   Genes: NC_014376_1_1927 or NC_014376_1_20

91. Nucleoside-diphosphate kinase (ATP:dGDP), EC 2.7.4.6
   ATP + DGDP <=> ADP + DGTP  (cytosol)
   Genes: NC_014376_1_1131

92. Nucleoside triphosphate pyrophosphorylase (dgtp), EC 3.6.1.19
   DGTP + H2O => DGMP + H+ + Diphosphate  (cytosol)
   Genes: NC_014376_1_1872 or NC_014376_1_4017

93. 5'-nucleotidase (dGMP), EC 3.1.3.89
   DGMP + H2O => Deoxyguanosine + Phosphate  (cytosol)
   Genes: NC_014376_1_266

94. Nucleoside triphosphate tripolyhydrolase, EC 3.1.5.1
   DGTP + H2O => Deoxyguanosine + Inorganic triphosphate  (cytosol)
   Genes: NC_014376_1_2173

95. Ribonucleoside-diphosphate reductase (UDP), EC 1.17.4.1
   Reduced thioredoxin + UDP => DUDP + H2O + Oxidized thioredoxin  (cytosol)
   Genes: NC_014376_1_1621 or NC_014376_1_3976 or (NC_014376_1_1620 and NC_014376_1_1621)

96. Ribonucleoside triphosphate reductase  ATP, EC 1.17.4.2
   ATP + Reduced thioredoxin => DATP + H2O + Oxidized thioredoxin  (cytosol)
   Genes: NC_014376_1_2297 or NC_014376_1_2484

97. Ribonucleoside-triphosphate reductase (ATP) (flavodoxin)
   ATP + Flavodoxin (reduced) - obsolete => DATP + H2O + Flavodoxin (oxidized) - obsolete  (cytosol)
   Genes: NC_014376_1_2297 or (NC_014376_1_2296 and NC_014376_1_2297)

98. Ribonucleoside-triphosphate reductase (ATP) (flavodoxin)
   ATP + 2 Flavodoxin reduced + 2 H+ => DATP + 2 Flavodoxin semi oxidized + H2O  (cytosol)
   Genes: NC_014376_1_2297 or (NC_014376_1_2296 and NC_014376_1_2297)

99. Ribonucleoside triphosphate reductase  GTP, EC 1.17.4.2
   GTP + Reduced thioredoxin => DGTP + H2O + Oxidized thioredoxin  (cytosol)
   Genes: NC_014376_1_2297 or NC_014376_1_2484

100. Ribonucleoside-triphosphate reductase (GTP) (flavodoxin)
   GTP + Flavodoxin (reduced) - obsolete => DGTP + H2O + Flavodoxin (oxidized) - obsolete  (cytosol)
   Genes: NC_014376_1_2297 or (NC_014376_1_2296 and NC_014376_1_2297)

101. Ribonucleoside-triphosphate reductase (GTP) (flavodoxin)
   2 Flavodoxin reduced + GTP + 2 H+ => DGTP + 2 Flavodoxin semi oxidized + H2O  (cytosol)
   Genes: NC_014376_1_2297 or (NC_014376_1_2296 and NC_014376_1_2297)

102. DTMP kinase, EC 2.7.4.9
   ATP + DTMP <=> ADP + DTDP  (cytosol)

103. Nucleoside-diphosphate kinase (ATP:dTDP), EC 2.7.4.6
   ATP + DTDP <=> ADP + DTTP  (cytosol)
   Genes: NC_014376_1_1131

104. Nucleoside triphosphate pyrophosphorylase (dttp), EC 3.6.1.19
   DTTP + H2O => DTMP + H+ + Diphosphate  (cytosol)
   Genes: NC_014376_1_4017

105. 5'-nucleotidase (dTMP), EC 3.1.3.89
   DTMP + H2O => Phosphate + Thymidine  (cytosol)
   Genes: NC_014376_1_266 or NC_014376_1_648

106. Thymidine kinase (ATP:thymidine), EC 2.7.1.21
   ATP + Thymidine => ADP + DTMP + H+  (cytosol)
   Genes: NC_014376_1_2252

Genes: NC_014376_1_3553, NC_014376_1_3004, NC_014376_1_3361, NC_014376_1_4054, NC_014376_1_3699, NC_014376_1_20, NC_014376_1_652, NC_014376_1_3567, NC_014376_1_1096, NC_014376_1_1073, NC_014376_1_1942, NC_014376_1_2168, NC_014376_1_1836, NC_014376_1_959, NC_014376_1_390, NC_014376_1_2608, NC_014376_1_1927, NC_014376_1_1252, NC_014376_1_1786, NC_014376_1_1850, NC_014376_1_2448, NC_014376_1_2522, NC_014376_1_3202, NC_014376_1_3414, NC_014376_1_3827, NC_014376_1_3853, NC_014376_1_3857, NC_014376_1_3862, NC_014376_1_3866, NC_014376_1_3998, NC_014376_1_2252, NC_014376_1_1074, NC_014376_1_1667, NC_014376_1_3362, NC_014376_1_490, NC_014376_1_2487, NC_014376_1_1020, NC_014376_1_44, NC_014376_1_4009, NC_014376_1_2120, NC_014376_1_2240, NC_014376_1_2242, NC_014376_1_2290, NC_014376_1_1022, NC_014376_1_1023, NC_014376_1_1024, NC_014376_1_2288, NC_014376_1_2289, NC_014376_1_2291, NC_014376_1_492, NC_014376_1_1131, NC_014376_1_1985, NC_014376_1_266, NC_014376_1_648, NC_014376_1_3547, NC_014376_1_2099, NC_014376_1_1872, NC_014376_1_4017, NC_014376_1_693, NC_014376_1_2173, NC_014376_1_1666, NC_014376_1_491, NC_014376_1_1621, NC_014376_1_3976, NC_014376_1_1620, NC_014376_1_2297, NC_014376_1_2484, NC_014376_1_2296, NC_014376_1_1861, NC_014376_1_4032